Threonine and Lysine Metabolism in Holdemanella biformis DSM 3989
Subsystem of EMBL GEMs Holdemanella biformis DSM 3989, a genome-scale metabolic model of Holdemanella biformis DSM 3989. It holds 11 reactions and 11 genes.
The model file names no subsystems; reactions are grouped by the subsystem or pathway that their identifiers have in BiGG, VMH, KEGG or MetaCyc, so a group may be only a fragment of its pathway.

- L-Aspartate + ATP ⇌ 4-Phospho-L-aspartate + ADP in the cytosol. Aspartate kinase (EC 2.7.2.4), encoded by EUBIFOR_RS02135 [WP_003864254_1] or EUBIFOR_RS00060 [WP_040465961_1].
- L-Aspartate 4-semialdehyde + NADP+ + Phosphate ⇌ 4-Phospho-L-aspartate + H+ + NADPH in the cytosol. Aspartate-semialdehyde dehydrogenase (EC 1.2.1.11), encoded by EUBIFOR_RS00055 [WP_003863828_1].
- L-Homoserine + NADP+ ⇌ L-Aspartate 4-semialdehyde + H+ + NADPH in the cytosol. Homoserine dehydrogenase (NADPH) (EC 1.1.1.3), encoded by WP_083783505.1.
- L-Aspartate 4-semialdehyde + Pyruvate → 2,3-Dihydrodipicolinate + H+ + 2 H2O in the cytosol. Dihydrodipicolinate synthase, encoded by dapA [WP_003865488_1].
- ATP + L-Homoserine → ADP + H+ + O-Phospho-L-homoserine in the cytosol. Homoserine kinase (EC 2.7.1.39), encoded by WP_083783506.1.
- H2O + O-Phospho-L-homoserine → Phosphate + L-Threonine in the cytosol. Threonine synthase (EC 4.2.3.1), encoded by thrC [WP_003863831_1].
- H+ + L-Lysine → 1,5-Diaminopentane + CO2 in the cytosol. Lysine decarboxylase (EC 4.1.1.18), encoded by EUBIFOR_RS08120 [WP_003865536_1].
- H2O + N-Succinyl-LL-2,6-diaminoheptanedioate → LL-2,6-Diaminoheptanedioate + Succinate in the cytosol. Succinyl-diaminopimelate desuccinylase (EC 3.5.1.18), encoded by pepV [WP_003864942_1].
- LL-2,6-Diaminoheptanedioate ⇌ Meso-2,6-Diaminoheptanedioate in the cytosol. Diaminopimelate epimerase (EC 5.1.1.7), no gene assigned.
- 2-Oxoglutarate + N-Succinyl-LL-2,6-diaminoheptanedioate ⇌ L-Glutamate + N-Succinyl-2-L-amino-6-oxoheptanedioate in the cytosol. Succinyldiaminopimelate transaminase (EC 2.6.1.17), encoded by EUBIFOR_RS09100 [WP_003865738_1] or EUBIFOR_RS07390 [WP_040466332_1].
- H2O + Succinyl-CoA + 2,3,4,5-Tetrahydrodipicolinate → CoA + N-Succinyl-2-L-amino-6-oxoheptanedioate in the cytosol. Tetrahydrodipicolinate succinylase (EC 2.3.1.117), no gene assigned.

Genes: EUBIFOR_RS00055, EUBIFOR_RS02135, EUBIFOR_RS00060, dapA, WP_083783505.1, WP_083783506.1, EUBIFOR_RS08120, pepV, EUBIFOR_RS09100, EUBIFOR_RS07390, thrC